Pentose phosphate pathway in Achromobacter
Subsystem of Bordetella_SEED_model (cristalzucsd/Achromobacter_xylosoxidans), a genome-scale metabolic model of Achromobacter. It holds 10 reactions and 20 genes.
The model file names no subsystems; reactions are grouped by the subsystem or pathway that their identifiers have in BiGG, VMH, KEGG or MetaCyc, so a group may be only a fragment of its pathway.

1. 2 dehydro 3 deoxy D gluconate 6 phosphate D glyceraldehyde 3 phosphate lyase (R_rxn03884_c0), EC 4.1.2.-, 4.1.2.14
   2-Keto-3-deoxy-6-phosphogluconate <-> Pyruvate + Glyceraldehyde3-phosphate  (cytosol_0)
   Genes: fig or 222.273.peg.1038 and fig or 222.273.peg.1038
   Note: PROTEIN_ASSOCIATION:(fig|222.273.peg.1038 and fig|222.273.peg.1038)

2. sedoheptulose 7 phosphate D glyceraldehyde 3 phosphate glyceronetransferase (R_rxn01333_c0), EC 2.2.1.2
   Glyceraldehyde3-phosphate + Sedoheptulose7-phosphate <-> D-Erythrose4-phosphate + D-fructose-6-phosphate  (cytosol_0)
   Genes: fig or 222.273.peg.2960 or fig or 222.273.peg.4787
   Note: PROTEIN_ASSOCIATION:(fig|222.273.peg.2960 or fig|222.273.peg.4787)

3. Sedoheptulose 7 phosphate D glyceraldehyde 3 phosphate glycolaldehyde transferase (R_rxn01200_c0), EC 2.2.1.1
   Glyceraldehyde3-phosphate + Sedoheptulose7-phosphate <-> D-Xylulose5-phosphate + ribose-5-phosphate  (cytosol_0)
   Genes: fig or 222.273.peg.4914 or fig or 222.273.peg.4279 or fig or 222.273.peg.4280
   Note: PROTEIN_ASSOCIATION:(fig|222.273.peg.4914 or fig|222.273.peg.4279 or fig|222.273.peg.4280)

4. ATP D ribose 5 phosphate diphosphotransferase (R_rxn00770_c0), EC 2.7.6.1
   ATP + ribose-5-phosphate <-> H+ + AMP + PRPP  (cytosol_0)
   Genes: fig or 222.273.peg.5323
   Note: PROTEIN_ASSOCIATION:fig|222.273.peg.5323

5. D Ribulose 5 phosphate 3 epimerase (R_rxn01116_c0), EC 5.1.3.1
   D-Ribulose5-phosphate <-> D-Xylulose5-phosphate  (cytosol_0)
   Genes: fig or 222.273.peg.405 or fig or 222.273.peg.5927
   Note: PROTEIN_ASSOCIATION:(fig|222.273.peg.405 or fig|222.273.peg.5927)

6. D Xylulose 5 phosphate D glyceraldehyde 3 phosphate lyase adding phosphate acetyl phosphate forming (R_rxn01187_c0), EC 4.1.2.22, 4.1.2.9
   Phosphate + D-Xylulose5-phosphate -> H2O + Glyceraldehyde3-phosphate + Acetylphosphate  (cytosol_0)
   Genes: fig or 222.273.peg.2973
   Note: PROTEIN_ASSOCIATION:fig|222.273.peg.2973

7. ATP R glycerate 2 phosphotransferase (R_rxn08647_c0), EC 2.7.1.-, 2.7.1.165, 2.7.1.31
   ATP + Glycerate <-> H+ + ADP + 2-Phospho-D-glycerate  (cytosol_0)
   Genes: fig or 222.273.peg.4161
   Note: PROTEIN_ASSOCIATION:fig|222.273.peg.4161

8. 6 Phospho D glucono 1 5 lactone lactonohydrolase (R_rxn01476_c0), EC 3.1.1.31
   H2O + 6-phospho-D-glucono-1-5-lactone -> H+ + 6-Phospho-D-gluconate  (cytosol_0)
   Genes: fig or 222.273.peg.4669
   Note: PROTEIN_ASSOCIATION:fig|222.273.peg.4669

9. D Glucono 1 5 lactone lactonohydrolase (R_rxn01107_c0), EC 3.1.1.17
   H2O + Gluconolactone -> H+ + GLCN  (cytosol_0)
   Genes: fig or 222.273.peg.4065 or fig or 222.273.peg.5341
   Note: PROTEIN_ASSOCIATION:(fig|222.273.peg.4065 or fig|222.273.peg.5341)

10. D Gluconate acceptor 2 oxidoreductase (R_rxn01279_c0), EC 1.1.99.3
   H+ + FAD + GLCN <-> FADH2 + 2-Dehydro-D-gluconate  (cytosol_0)
   Genes: (fig or 222.273.peg.3570 or fig or 222.273.peg.3068) or (fig or 222.273.peg.3067 or fig or 222.273.peg.3571) or fig or 222.273.peg.3569
   Note: PROTEIN_ASSOCIATION:((fig|222.273.peg.3570 or fig|222.273.peg.3068) or (fig|222.273.peg.3067 or fig|222.273.peg.3571) or fig|222.273.peg.3569)